Phosphatidylcholine Biosynthesis PC(24:0/16:0) (SMP0015001, PW015872)

Organism: Homo sapiens
Category: Metabolite Pathway / Metabolic

Summary:
Phosphatidylcholines (PC) are a class of phospholipids that incorporate a phosphocholine headgroup into a diacylglycerol backbone. They are the most abundant phospholipid in eukaryotic cell membranes and has both structural and signalling roles. In eukaryotes, there exist two phosphatidylcholine biosynthesis pathways: the Kennedy pathway and the methylation pathway. The Kennedy pathway begins with the direct phosphorylation of free choline into phosphocholine followed by conversion into CDP-choline and subsequently phosphatidylcholine. It is the major synthesis route in animals. The methylation pathway involves the 3 successive methylations of phosphatidylethanolamine to form phosphatidylcholine. The first reaction of the Kennedy pathway involves the cytosol-localized enzyme choline/ethanolamine kinase catalyzing the conversion of choline into phosphocholine. Second, choline-phosphate cytidylyltransferase, localized to the endoplasmic reticulum membrane, catalyzes the conversion of phosphocholine to CDP-choline. Last, choline/ethanolaminephosphotransferase catalyzes phosphatidylcholine biosynthesis from CDP-choline. It requires either magnesium or manganese ions as cofactors. A parallel Kennedy pathway forms phosphatidylethanolamine from ethanolamine - the only difference being a different enzyme, ethanolamine-phosphate cytidylyltransferase, catalyzing the second step. Phosphatidylethanolamine is also synthesized from phosphatidylserine in the mitochondrial membrane by phosphatidylserine decarboxylase. Phosphatidylethanolamine funnels into the methylation pathway in which phosphatidylethanolamine N-methyltransferase (PEMT) then catalyzes three sequential N-methylation steps to convert phosphatidylethanolamine to phosphatidylcholine. PEMT uses S-adenosyl-L-methionine as a methyl donor.

Reactions:
1. Ethanolamine + Adenosine triphosphate => Adenosine diphosphate + Hydrogen Ion + O-Phosphoethanolamine; catalysed by Choline kinase alpha (CHKA); EC 2.7.1.82
2. Cytidine triphosphate + O-Phosphoethanolamine => CDP-Ethanolamine + Pyrophosphate; catalysed by Ethanolamine-phosphate cytidylyltransferase (PCYT2); EC 2.7.7.14
3. CDP-Ethanolamine + DG(24:0/16:0/0:0) => Cytidine monophosphate + PE(24:0/16:0); catalysed by Choline/ethanolaminephosphotransferase 1 (CEPT1)
4. PE(24:0/16:0) + S-Adenosylmethionine => S-Adenosylhomocysteine + PE-NMe(24:0/16:0); catalysed by Phosphatidylethanolamine N-methyltransferase (PEMT)
5. PE-NMe(24:0/16:0) + S-Adenosylmethionine => S-Adenosylhomocysteine + PE-NMe2(24:0/16:0); catalysed by Phosphatidylethanolamine N-methyltransferase (PEMT); EC 2.1.1.71
6. PE-NMe2(24:0/16:0) + S-Adenosylmethionine => S-Adenosylhomocysteine + PC(24:0/16:0); catalysed by Phosphatidylethanolamine N-methyltransferase (PEMT); EC 2.1.1.71
7. Choline + Adenosine triphosphate => Adenosine diphosphate + Phosphorylcholine; catalysed by Choline kinase alpha (CHKA)
8. Cytidine triphosphate + Phosphorylcholine => CDP-Choline + Pyrophosphate; catalysed by Choline-phosphate cytidylyltransferase A (PCYT1A); EC 2.7.7.15
9. CDP-Choline + DG(24:0/16:0/0:0) => Cytidine monophosphate + Hydrogen Ion + PC(24:0/16:0); catalysed by Choline/ethanolaminephosphotransferase 1 (CEPT1)
10. PS(24:0/16:0) => PE(24:0/16:0) + Carbon dioxide; catalysed by Phosphatidylserine decarboxylase proenzyme (PISD)

Proteins:
Phosphatidylethanolamine N-methyltransferase (PEMT, Q9UBM1); Phosphatidylserine decarboxylase proenzyme (PISD, Q9UG56); Ethanolamine-phosphate cytidylyltransferase (PCYT2, Q99447); Choline/ethanolaminephosphotransferase 1 (CEPT1, Q9Y6K0); Choline kinase alpha (CHKA, P35790); Choline-phosphate cytidylyltransferase A (PCYT1A, P49585)

Metabolites:
Adenosine diphosphate; Adenosine triphosphate; CDP-Choline; CDP-Ethanolamine; Carbon dioxide; Choline; Cytidine monophosphate; Cytidine triphosphate; DG(24:0/16:0/0:0); Ethanolamine; Hydrogen Ion; O-Phosphoethanolamine; PC(24:0/16:0); PE(24:0/16:0); PE-NMe(24:0/16:0); PE-NMe2(24:0/16:0); PS(24:0/16:0); Phosphorylcholine; Pyrophosphate; S-Adenosylhomocysteine; S-Adenosylmethionine

References:
PMID 19915674, PMID 22791820, PMID 10893425, PMID 24387990, PMID 24387991, PMID 7918629, PMID 9083101, PMID 14702039